Vitamin B6 metabolism in an organism or community that the file does not name
Subsystem of Longilinea_sp (FreilichLab/Supplementary_methanogenesis), a genome-scale metabolic model of an organism or community that the file does not name. It holds 4 reactions and 3 genes.
The model file names no subsystems; reactions are grouped by the subsystem or pathway that their identifiers have in BiGG, VMH, KEGG or MetaCyc, so a group may be only a fragment of its pathway.

1. D-erythrose 4-phosphate:NAD+ oxidoreductase (rxn01331_c0), EC 1.2.1.72
   D-Erythrose4-phosphate + NAD + H2O => 2 H+ + 4-Phosphoerythronate + NADH  (cytosol_0)
   Genes: fig_6666666_929602_peg_1190

2. O-Phospho-4-hydroxy-L-threonine phospho-lyase (adding water) (rxn03446_c0), EC 4.2.3.1
   4-(Phosphonooxy)-threonine + H2O => Phosphate + H+ + 4-Hydroxy-L-threonine  (cytosol_0)
   Genes: fig_6666666_929602_peg_249

3. Pyridoxal 5 phosphate synthase (rxn05144_c0)
   L-Glutamine + D-Ribulose5-phosphate + Glyceraldehyde3-phosphate => Phosphate + 2 H+ + L-Glutamate + Pyridoxal phosphate + 3 H2O  (cytosol_0)

4. O-Phospho-4-hydroxy-L-threonine:2-oxoglutarate aminotransferase (rxn03445_c0), EC 2.6.1.52
   2-Oxoglutarate + 4-(Phosphonooxy)-threonine <=> L-Glutamate + 2-Oxo-3-hydroxy-4-phosphobutanoate  (cytosol_0)
   Genes: fig_6666666_929602_peg_1693